Sulfur metabolism in Saccharomyces cerevisiae S288C
Subsystem of Model Exported from COBRA Toolbox (hongzhonglu/yeast_GEM_multi_omics_analysis), a genome-scale metabolic model of Saccharomyces cerevisiae S288C. It holds 12 reactions and 11 genes.

1. thiosulfate:cyanide sulfurtranserase
   hydrogen cyanide + thiosulfate <=> 2 H+ + sulphite + thiocyanate  (cytoplasm)
   Genes: TUM1 or RDL1 or RDL2
   Note: added after new annotation (PR #142) | MetaNetX ID curated (PR #220) | model.S(606,3687) curated (PR #222)

2. hypotaurine:NAD+ oxidoreductase
   H2O + NAD + hypotaurine => H+ + NADH + taurine  (cytoplasm)

3. FMNH2-dependent alkanesulfonate monooxygenase
   FMNH2 + oxygen + 2-hydroxyethane-1-sulfonate => FMN + glycolaldehyde + 2 H+ + H2O + sulphite  (cytoplasm)

4. sulfite reductase (NADPH2)
   4 H+ + 3 NADPH + sulphite => 3 H2O + hydrogen sulfide + 3 NADP(+)  (cytoplasm)
   Genes: MET10 and MET5
   Note: model.S(601,786) curated (PR #222)

5. Hydrogen sulfide oxidation
   hydrogen sulfide + 2 oxygen => H+ + sulphate  (cytoplasm)
   Note: added after the Biolog update (PR #149); general sulfur metabolism_S Source

6. sulfate adenylyltransferase (ADP)
   ADP + H+ + sulphate => 5'-adenylyl sulfate + phosphate  (cytoplasm)
   Genes: APA1

7. adenylyl-sulfate kinase
   5'-adenylyl sulfate + ATP => 3'-phospho-5'-adenylyl sulfate + ADP + H+  (cytoplasm)
   Genes: MET14

8. phosphoadenylyl-sulfate reductase (thioredoxin)
   3'-phospho-5'-adenylyl sulfate + TRX1 => adenosine 3',5'-bismonophosphate + H+ + sulphite + TRX1 disulphide  (cytoplasm)
   Genes: (TRX2 and MET16) or (TRX1 and MET16)
   Note: model.S(601,680) curated (PR #222)

9. 3',5'-bisphosphate nucleotidase
   adenosine 3',5'-bismonophosphate + H2O => AMP + phosphate  (cytoplasm)
   Genes: MET22

10. 3-mercaptopyruvate sulfurtransferase
   TRX1 + 3-mercaptopyruvate <=> hydrogen sulfide + pyruvate + TRX1 disulphide  (cytoplasm)
   Genes: TUM1
   Note: Sulfur volatiles curation (PR #296)

11. trithionate thiosulfohydrolase
   H2O + trithionate <=> sulphate + thiosulfate  (cytoplasm)
   Note: Sulfur volatiles curation (PR #296)

12. L-cysteine:2-oxoglutarate aminotransferase
   2-oxoglutarate + L-cysteine <=> L-glutamate + 3-mercaptopyruvate  (cytoplasm)
   Note: Sulfur volatiles curation (PR #296)

Genes: MET22, MET14, TRX2, MET16, TRX1, APA1, MET10, MET5, TUM1, RDL1, RDL2